One subsystem of KB1 (AGStecher/OMM12-Resource), a genome-scale metabolic model of Enterococcus faecalis: 35 reactions and 2 genes.

1. Butanoate:CoA ligase (AMP-forming), EC 6.2.1.2, 6.2.1.3
   ATP + CoA + Butyrate -> PPi + H+ + AMP + Butyryl-CoA  (cytosol)
   Genes: QQR13478_1

2. Palmitate:CoA ligase (AMP-forming), EC 6.2.1.2, 6.2.1.3
   ATP + CoA + Palmitate -> PPi + H+ + AMP + Palmitoyl-CoA  (cytosol)
   Genes: QQR13478_1

3. S-Adenosyl-L-methionine:caffeoyl-CoA 3-O-methyltransferase, EC 2.1.1.104
   S-Adenosyl-L-methionine + Caffeoyl-CoA <-> H+ + S-Adenosyl-homocysteine + Feruloyl-CoA  (cytosol)
   Genes: QQR11178_1

4. S-adenosyl-L-methionine:caffeoyl-CoA 3-O-methyltransferase, EC 2.1.1.104
   S-Adenosyl-L-methionine + 5-Hydroxyferuloyl-CoA <-> 2 H+ + S-Adenosyl-homocysteine + Sinapoyl-CoA  (cytosol)
   Genes: QQR11178_1

5. FACOAL140(ISO), EC 6.2.1.2, 6.2.1.3
   ATP + CoA + fa1 -> PPi + AMP + fa1coa  (cytosol)
   Genes: QQR13478_1

6. FACOAL150(anteiso), EC 6.2.1.2, 6.2.1.3
   ATP + CoA + fa4 -> PPi + AMP + fa4coa  (cytosol)
   Genes: QQR13478_1

7. FACOAL150(ISO), EC 6.2.1.2, 6.2.1.3
   ATP + CoA + fa3 -> PPi + AMP + fa3coa  (cytosol)
   Genes: QQR13478_1

8. FACOAL160(ISO), EC 6.2.1.2, 6.2.1.3
   ATP + CoA + fa6 -> PPi + AMP + fa6coa  (cytosol)
   Genes: QQR13478_1

9. FACOAL170(anteiso), EC 6.2.1.2, 6.2.1.3
   ATP + CoA + fa12 -> PPi + AMP + fa12coa  (cytosol)
   Genes: QQR13478_1

10. FACOAL170(ISO), EC 6.2.1.2, 6.2.1.3
   ATP + CoA + fa11 -> PPi + AMP + fa11coa  (cytosol)
   Genes: QQR13478_1

11. acyl-coenzyme A ligase, EC 6.2.1.2, 6.2.1.3
   ATP + CoA + Myristic acid -> PPi + H+ + AMP + Myristoyl-CoA  (cytosol)
   Genes: QQR13478_1

12. fatty-acid-CoA ligase (decanoate transport via vectoral Co-A coupling), EC 6.2.1.2, 6.2.1.3
   ATP [cytosol] + CoA [cytosol] + H+ [extracellular space] + Decanoate [extracellular space] -> PPi [cytosol] + 2 H+ [cytosol] + AMP [cytosol] + Decanoyl-CoA [cytosol]
   Genes: QQR13478_1

13. fatty-acid-CoA ligase (dodecanoate transport via vectoral Co-A coupling), EC 6.2.1.2, 6.2.1.3
   ATP [cytosol] + CoA [cytosol] + H+ [extracellular space] + ddca [extracellular space] -> PPi [cytosol] + 2 H+ [cytosol] + AMP [cytosol] + Lauroyl-CoA [cytosol]
   Genes: QQR13478_1

14. fatty-acid-CoA ligase (tetradecanoate transport via vectoral Co-A coupling), EC 6.2.1.2, 6.2.1.3
   ATP [cytosol] + CoA [cytosol] + H+ [extracellular space] + Myristic acid [extracellular space] -> PPi [cytosol] + 2 H+ [cytosol] + AMP [cytosol] + Myristoyl-CoA [cytosol]
   Genes: QQR13478_1

15. fatty-acid-CoA ligase (tetradecenoate transport via vectoral Co-A coupling), EC 6.2.1.2, 6.2.1.3
   ATP [cytosol] + CoA [cytosol] + H+ [extracellular space] + tetradecenoate [extracellular space] -> PPi [cytosol] + H+ [cytosol] + AMP [cytosol] + Tetradecenoyl-CoA [cytosol]
   Genes: QQR13478_1

16. fatty-acid-CoA ligase (hexadecanoate transport via vectoral Co-A coupling), EC 6.2.1.2, 6.2.1.3
   ATP [cytosol] + CoA [cytosol] + H+ [extracellular space] + Palmitate [extracellular space] -> PPi [cytosol] + 2 H+ [cytosol] + AMP [cytosol] + Palmitoyl-CoA [cytosol]
   Genes: QQR13478_1

17. fatty-acid-CoA ligase (hexadecenoate transport via vectoral Co-A coupling), EC 6.2.1.2, 6.2.1.3
   ATP [cytosol] + CoA [cytosol] + H+ [extracellular space] + hexadecenoate [extracellular space] -> PPi [cytosol] + H+ [cytosol] + AMP [cytosol] + Hexadecenoyl-CoA [cytosol]
   Genes: QQR13478_1

18. fatty-acid-CoA ligase (octadecanoate transport via vectoral Co-A coupling), EC 6.2.1.2, 6.2.1.3
   ATP [cytosol] + CoA [cytosol] + H+ [extracellular space] + ocdca [extracellular space] -> PPi [cytosol] + 2 H+ [cytosol] + AMP [cytosol] + strcoa [cytosol]
   Genes: QQR13478_1

19. fatty-acid-CoA ligase (octadecenoate transport via vectoral Co-A coupling), EC 6.2.1.2, 6.2.1.3
   ATP [cytosol] + CoA [cytosol] + H+ [extracellular space] + octadecenoate [extracellular space] -> PPi [cytosol] + H+ [cytosol] + AMP [cytosol] + Octadecenoyl-CoA [cytosol]
   Genes: QQR13478_1

20. fatty-acid-CoA ligase (hexanoate transport via vectoral Co-A coupling), EC 6.2.1.2, 6.2.1.3
   ATP [cytosol] + CoA [cytosol] + H+ [extracellular space] + Hexanoate [extracellular space] -> PPi [cytosol] + 2 H+ [cytosol] + AMP [cytosol] + Hexanoyl-CoA [cytosol]
   Genes: QQR13478_1

21. fatty-acid-CoA ligase (octanoate transport via vectoral Co-A coupling), EC 6.2.1.2, 6.2.1.3
   ATP [cytosol] + CoA [cytosol] + H+ [extracellular space] + octanoate [extracellular space] -> PPi [cytosol] + 2 H+ [cytosol] + AMP [cytosol] + Octanoyl-CoA [cytosol]
   Genes: QQR13478_1

22. octanoyl-CoA ligase, EC 6.2.1.2, 6.2.1.3
   ATP + CoA + octanoate -> PPi + H+ + AMP + Octanoyl-CoA  (cytosol)
   Genes: QQR13478_1

23. fatty-acid--CoA ligase (octadecynoate), EC 6.2.1.2, 6.2.1.3
   ATP + CoA + octadecynoate -> PPi + AMP + Octadecynoyl-CoA  (cytosol)
   Genes: QQR13478_1

24. acyl-coenzyme A ligase, EC 6.2.1.2, 6.2.1.3
   ATP + CoA + ocdca -> PPi + H+ + AMP + strcoa  (cytosol)
   Genes: QQR13478_1

25. acyl-coenzyme A ligase, EC 6.2.1.2, 6.2.1.3
   ATP + CoA + ddca -> PPi + H+ + AMP + Lauroyl-CoA  (cytosol)
   Genes: QQR13478_1

26. fatty-acid--CoA ligase (decanoate), peroxisomal, EC 6.2.1.2, 6.2.1.3
   ATP + CoA + Decanoate -> PPi + H+ + AMP + Decanoyl-CoA  (cytosol)
   Genes: QQR13478_1

27. fatty-acid--CoA ligase (Iso-C16:1), EC 6.2.1.2, 6.2.1.3
   ATP + CoA + Fatty acid (Iso-C16:1) <-> PPi + H+ + AMP + Iso-C16:1 CoA  (cytosol)
   Genes: QQR13478_1

28. fatty-acid--CoA ligase (anteiso-C17:1), EC 6.2.1.2, 6.2.1.3
   ATP + CoA + Fatty acid (Anteiso-C17:1) <-> PPi + H+ + AMP + Anteiso-C17:1 CoA  (cytosol)
   Genes: QQR13478_1

29. fatty-acid--CoA ligase (Iso-C17:1), EC 6.2.1.2, 6.2.1.3
   ATP + CoA + Fatty acid (Iso-C17:1) <-> PPi + H+ + AMP + Iso-C17:1 CoA  (cytosol)
   Genes: QQR13478_1

30. fatty-acid--CoA ligase (Iso-C14:0), EC 6.2.1.2, 6.2.1.3
   ATP + CoA + fa1 -> PPi + AMP + Iso-C14:0 CoA  (cytosol)
   Genes: QQR13478_1

31. fatty-acid--CoA ligase (anteiso-C15:0), EC 6.2.1.2, 6.2.1.3
   ATP + CoA + fa4 -> PPi + AMP + Anteiso-C15:0 CoA  (cytosol)
   Genes: QQR13478_1

32. fatty-acid--CoA ligase (Iso-C15:0), EC 6.2.1.2, 6.2.1.3
   ATP + CoA + fa3 -> PPi + AMP + Iso-C15:0 CoA  (cytosol)
   Genes: QQR13478_1

33. fatty-acid--CoA ligase (Iso-C16:0), EC 6.2.1.2, 6.2.1.3
   ATP + CoA + fa6 -> PPi + AMP + Iso-C16:0 CoA  (cytosol)
   Genes: QQR13478_1

34. fatty-acid--CoA ligase (Iso-C17:0), EC 6.2.1.2, 6.2.1.3
   ATP + CoA + fa11 -> PPi + AMP + Iso-C17:0 CoA  (cytosol)
   Genes: QQR13478_1

35. acyl coa transferase (c18:1(c9)), EC 6.2.1.2, 6.2.1.3
   ATP + CoA + Oleate -> PPi + H+ + AMP + cis-octadec-9-enoyl-coa  (cytosol)
   Genes: QQR13478_1

Subsystem: capsaicin biosynthesis